Generated by homology with MetaCyc database (JunGeng/Microbiota-D3): methylerythritol phosphate pathway I
Organism: Phocaeicola plebeius DSM 17135
6 reactions and 5 genes.

1. isopentenyl-diphosphate:NAD(P)+ oxidoreductase, EC 1.17.7.4
   (E)-4-hydroxy-3-methylbut-2-en-1-yl diphosphate + 2 H+ + 2 Reduced-ferredoxins => isopentenyl diphosphate + 2 Oxidized-ferredoxins + H2O  (system)
   Genes: BACPLE_RS14740 [WP_007563377.1]

2. dimethylallyl-diphosphate:NAD(P)+ oxidoreductase, EC 1.17.7.4
   (E)-4-hydroxy-3-methylbut-2-en-1-yl diphosphate + 2 H+ + 2 Reduced-ferredoxins => dimethylallyl diphosphate + 2 Oxidized-ferredoxins + H2O  (system)
   Genes: BACPLE_RS14740 [WP_007563377.1]

3. 1-deoxy-D-xylulose-5-phosphate synthase;1-deoxy-D-xylulose 5-phosphate synthase;1-deoxyxylulose-5-phosphate synthase, EC 2.2.1.7
   D-glyceraldehyde 3-phosphate + H+ + pyruvate => CO2 + 1-deoxy-D-xylulose 5-phosphate  (system)
   Genes: dxs [WP_040312541.1]

4. 1-deoxy-D-xylulose 5-phosphate reductoisomerase;1-deoxy-D-ribulose 5-phosphate reductoisomerase, EC 1.1.1.267
   2-C-methyl-D-erythritol 4-phosphate + NADP+ <=> 1-deoxy-D-xylulose 5-phosphate + NADPH + H+  (system)
   Genes: BACPLE_RS17630 [WP_007564454.1]

5. 4-(cytidine 5'-diphospho)-2-C-methyl-D-erythritol kinase;4-diphosphocytidyl-2-C-methyl-D-erythritol kinase, EC 2.7.1.148
   4-(cytidine 5'-diphospho)-2-C-methyl-D-erythritol + ATP => 2-phospho-4-(cytidine 5'-diphospho)-2-C-methyl-D-erythritol + ADP + H+  (system)
   Genes: ispE [WP_007561789.1]

6. 2-C-methyl-D-erythritol 2,4-cyclodiphosphate synthase;2C-methyl-D-erythritol 2,4-cyclodiphosphate synthase, EC 4.6.1.12
   2-phospho-4-(cytidine 5'-diphospho)-2-C-methyl-D-erythritol => 2-C-methyl-D-erythritol-2,4-cyclodiphosphate + CMP  (system)
   Genes: ispF [WP_007558090.1]